One subsystem of Lactobacillus sakei subsp. sakei 23K (Tjmoutinho/Lactobacillus), a genome-scale metabolic model of Latilactobacillus sakei subsp. sakei 23K: 4 reactions and 5 genes.
The model file names no subsystems; reactions are grouped by the subsystem or pathway that their identifiers have in BiGG, VMH, KEGG or MetaCyc, so a group may be only a fragment of its pathway.

- Palmitoyl-CoA + Retinol <-> CoA + Retinol palmitate in the cytosol. Palmitoyl-CoA:retinol O-acyltransferase (EC 2.3.1.76), encoded by 314315_._12_._peg_._1308.
- Retinol + Acyl-CoA <-> CoA + H+ + Retinyl ester in the cytosol. Acyl-CoA:retinol O-acyltransferase (EC 2.3.1.76), encoded by 314315_._12_._peg_._1308.
- NAD + Retinol <-> NADH + H+ + Retinal in the cytosol. Retinol:NAD+ oxidoreductase (EC 1.1.1.1, 1.1.1.105), encoded by 314315_._12_._peg_._1667 or 314315_._12_._peg_._372 or 314315_._12_._peg_._532 or 314315_._12_._peg_._897.
- Palmitoyl-CoA + 11-cis-Retinol <-> CoA + 11-cis-Retinyl palmitate in the cytosol. Palmitoyl-CoA:retinol O-acyltransferase (EC 2.3.1.76), encoded by 314315_._12_._peg_._1308.

Subsystem: Retinol metabolism